Alcanivorax-pacificus (paromita98/RECONSTRUCTION-OF-GENOME-SCALE-METABOLIC-MODEL): UDP-alpha-D-galactose biosynthesis
Organism: Isoalcanivorax pacificus
3 reactions and 1 gene.

- UDP-glucose <-> UDP-galactose in the cytosol. UDPglucose 4-epimerase (EC 5.1.3.2), encoded by NZ_CP004387_1_2345782_2344787.
- UDP-N-acetylglucosamine <-> UDP-N-acetyl-D-galactosamine in the cytosol. UDP-N-acetyl-D-glucosamine 4-epimerase (EC 5.1.3.2), encoded by NZ_CP004387_1_2345782_2344787.
- dTDPglucose <-> dTDP-galactose in the cytosol. dTDPglucose 4-epimerase (EC 5.1.3.2), encoded by NZ_CP004387_1_2345782_2344787.